2024856.0 (lanl/friendlyNets): Glycine, serine and threonine metabolism
Organism: Roseibacillus sp.
22 reactions and 29 genes.
The model file names no subsystems; reactions are grouped by the subsystem or pathway that their identifiers have in BiGG, VMH, KEGG or MetaCyc, so a group may be only a fragment of its pathway.

reaction | equation | compartment | EC | gene rule | PMID
rxn00337_c0: ATP:L-aspartate 4-phosphotransferase | ATP + L-Aspartate ⇌ 4-Phospho-L-aspartate + ADP | cytosol | 2.7.2.4 | MCH2063587.1 | -
rxn01643_c0: L-Aspartate-4-semialdehyde:NADP+ oxidoreductase (phosphorylating) | NADPH + H+ + 4-Phospho-L-aspartate → NADP + Phosphate + L-Aspartate4-semialdehyde | cytosol | 1.2.1.11 | MCH2062483.1 | -
rxn01301_c0: L-Homoserine:NAD+ oxidoreductase | L-Homoserine + NAD ⇌ NADH + H+ + L-Aspartate4-semialdehyde | cytosol | 1.1.1.3 | MCH2063590.1 | -
rxn01302_c0: L-Homoserine:NADP+ oxidoreductase | NADP + L-Homoserine ⇌ NADPH + H+ + L-Aspartate4-semialdehyde | cytosol | 1.1.1.3 | MCH2063590.1 | -
rxn01102_c0: ATP:(R)-glycerate 3-phosphotransferase | Glycerate + ATP → 3-Phosphoglycerate + ADP + H+ | cytosol | 2.7.1.31 | MCH2063701.1 | -
rxn01101_c0: 3-Phospho-D-glycerate:NAD+ 2-oxidoreductase | NAD + 3-Phosphoglycerate ⇌ 3-Phosphonooxypyruvate + NADH + H+ | cytosol | 1.1.1.95 | MCH2065335.1 or MCH2064715.1 or MCH2062993.1 or MCH2064451.1 or MCH2063321.1 | -
rxn02914_c0: 3-Phosphoserine:2-oxoglutarate aminotransferase | phosphoserine + 2-Oxoglutarate ⇌ L-Glutamate + 3-Phosphonooxypyruvate | cytosol | 2.6.1.52 | MCH2063523.1 | -
rxn01300_c0: ATP:L-homoserine O-phosphotransferase | ATP + L-Homoserine → O-Phospho-L-homoserine + ADP + H+ | cytosol | 2.7.1.39 | MCH2064310.1 | -
rxn01069_c0: O-phospho-L-homoserine phosphate-lyase (adding water;L-threonine-forming) | H2O + O-Phospho-L-homoserine → Phosphate + L-Threonine | cytosol | 4.2.3.1, 4.2.99.2 | MCH2064309.1 | -
rxn01068_c0: L-Threonine:NAD+ oxidoreductase | NAD + L-Threonine ⇌ L-2-Amino-acetoacetate + NADH + H+ | cytosol | 1.1.1.103 | MCH2064328.1 | -
rxn00541_c0: L-threonine acetaldehyde-lyase (glycine-forming) | L-Threonine ⇌ Glycine + Acetaldehyde | cytosol | 4.1.2.5 | MCH2064044.1 | -
rxn00692_c0: 5,10-Methylenetetrahydrofolate:glycine hydroxymethyltransferase | H2O + Glycine + 5-10-Methylenetetrahydrofolate ⇌ Tetrahydrofolate + L-Serine | cytosol | 2.1.2.1 | MCH2065123.1 | -
rxn00165_c0: L-serine ammonia-lyase | L-Serine → Pyruvate + NH3 | cytosol | 4.2.1.13, 4.3.1.17, 4.3.1.19 | MCH2064548.1 and MCH2064548.1 | -
rxn00422_c0: L-Serine:pyruvate aminotransferase | Pyruvate + L-Serine ⇌ Hydroxypyruvate + L-Alanine | cytosol | 2.6.1.51 | MCH2063322.1 | -
rxn01964_c0: L-serine hydro-lyase [adding 1-C-(indol-3-yl)glycerol 3-phosphate; L-tryptophan and glyceraldehyde-3-phosphate-forming] | L-Serine + Indoleglycerol phosphate → H2O + L-Tryptophan + Glyceraldehyde3-phosphate | cytosol | 4.2.1.20 | MCH2064127.1 and MCH2062108.1 | -
rxn06600_c0: S-aminomethyldihydrolipoylprotein:(6S)-tetrahydrofolate aminomethyltransferase (ammonia-forming) | Tetrahydrofolate + S-Aminomethyldihydrolipoylprotein → NH3 + 5-10-Methylenetetrahydrofolate + Dihydrolipolprotein | cytosol | 2.1.2.10 | MCH2063384.1 and MCH2063385.1 | -
rxn06493_c0: dihydrolipoylprotein:NAD+ oxidoreductase | Dihydrolipolprotein + NAD ⇌ Lipoylprotein + NADH + H+ | cytosol | 1.8.1.4 | MCH2062213.1 | -
rxn06377_c0: glycine:lipoylprotein oxidoreductase (decarboxylating and acceptor-aminomethylating) | Glycine + H+ + Lipoylprotein → S-Aminomethyldihydrolipoylprotein + CO2 | cytosol | 1.4.4.2 | MCH2063383.1 | -
rxn04142_c0: L-Allothreonine acetaldehyde-lyase | L-Allothreonine ⇌ Glycine + Acetaldehyde | cytosol | 4.1.2.48, 4.1.2.49, 4.1.2.5 | MCH2064044.1 | -
rxn00274_c0: Acetyl-CoA:glycine C-acetyltransferase | Acetyl-CoA + Glycine → CoA + L-2-Amino-acetoacetate | cytosol | 2.3.1.29 | MCH2063586.1 | -
rxn00599_c0: Succinyl-CoA:glycine C-succinyl-transferase(decarboxylating) | Glycine + H+ + Succinyl-CoA → CoA + CO2 + 5-Aminolevulinate | cytosol | 2.3.1.37 | - | -
rxn10770_c0: choline dehydrogenase | NAD + Choline ⇌ Betaine aldehyde + NADH + H+ | cytosol | 1.1.1.1 | MCH2065524.1 or MCH2062922.1 or MCH2063740.1 or MCH2065582.1 or MCH2062551.1 | -

Genes: MCH2064548.1, MCH2062213.1, MCH2063587.1, MCH2063701.1, MCH2065123.1, MCH2063590.1, MCH2062483.1, MCH2063322.1, MCH2064310.1, MCH2064309.1, MCH2063383.1, MCH2065335.1, MCH2064715.1, MCH2062993.1, MCH2064451.1, MCH2063321.1, MCH2063384.1, MCH2063385.1, MCH2064328.1, MCH2064044.1, MCH2065524.1, MCH2062922.1, MCH2063740.1, MCH2065582.1, MCH2062551.1, MCH2064127.1, MCH2062108.1, MCH2063586.1, MCH2063523.1